One subsystem of iCN718 strain model 470.3352, a genome-scale metabolic model of Acinetobacter baumannii strain 470.3352: 8 reactions.

Boundary reactions, cytosol, leaves the system: L-Methionine; protein; RNA c; Cav c; Phospholipid c; Lipids c; Lps c; Biomass: total.

Subsystem: Intracellular demand